gmx (ericamanga/SoybeanSeedModel): Exchange and demand reactions
Organism: an organism or community that the file does not name
90 reactions.

Boundary reactions, cytosol, closed by default: 2-phenylethanol; L-ARABINOSE_c; L-ascorbate; coenzyme A; (1,4-beta-D-glucosyl)n; CONIFERYL-ALCOHOL_c; COUMARYL-ALCOHOL_c; laurate; FAD; GDP-beta;-L-fucose; beta;-D-galactose; GSH; UDP-alpha;-D-galacturonate; indole-3-acetate; maltose; methanethiol; 3-phosphoadenylylsulfate; UDP-L-rhamnose; S-adenosyl-L-methionine; SINAPYL-ALCOHOL_c; Tetrahydrofolate; trans-cinnamate; XYLAN; 2-oxoglutarate; L-ALPHA-ALANINE_c; L-arginine; L-Asparagine; L-aspartate; citrate; L-cysteine; Ethanol; fumarate; 4-AMINO-BUTYRATE_c; L-glutamine; L-glutamate; Glycolate; Glycine; L-histidine; L-Isoleucine; D-threo-isocitrate; L-Leucine; L-lysine; (S)-malate; L-Methionine; L-ornithine; L-Phenylalanine; L-proline; 5-OXOPROLINE_c; L-Serine; succinate; L-Threonine; L-Tryptophan; L-Tyrosine; urea; L-Valine; D-Fructose; L-glutamate; L-ALPHA-ALANINE_c.
Boundary reactions, cytosol, leaves the system: arachidate; CO2; Glycerol; H2O; Linoleate; Alpha-linolenate; myristate; oleate; palmitate; raffinose; stachyose; stearate; verbascose; CELLWALL_c.
Boundary reactions, plastid, closed by default: CHLOROPHYLL-A_p; CHLOROPHYLL-B_p; STARCH.
Boundary reactions, vacuole, closed by default: CA+2_v; K+_v; Phosphate; Sulfate.
Boundary reactions, cytosol, enters the system: IRON(II); oxygen; H+; D-Fructose; beta;-D-glucose; sucrose; L-Asparagine; L-glutamine.
Boundary reactions, mitochondrion, closed by default: NITRIC-OXIDE_m.
Boundary reactions, plastid, enters the system: Photon; STARCH.